Reactions with no subsystem in Schizosaccharomyces pombe 972h- (part 3 of 3)
Subsystem of No description (dengxiao01/model_contorl), a genome-scale metabolic model of Schizosaccharomyces pombe 972h-. It holds 390 reactions and 576 genes.

288. mnxr166588, EC 2.4.1.256
   alpha-D-Glc-(1->3)-alpha-D-Glc-(1->3)-alpha-D-Man-(1->2)-alpha-D-Man-(1->2)-alpha-D-Man-(1->3)-[alpha-D-Man-(1->2)-alpha-D-Man-(1->3)-[alpha-D-Man-(1->2)-alpha-D-Man-(1->6)]-alpha-D-Man-(1->6)]-beta-D-Man-(1->4)-beta-D-GlcNAc-(1->4)-alpha-D-GlcNAc-diphosphodolichol + dolichyl beta-D-glucosyl phosphate <-> alpha-D-Glc-(1->2)-alpha-D-Glc-(1->3)-alpha-D-Glc-(1->3)-alpha-D-Man-(1->2)-alpha-D-Man-(1->2)-alpha-D-Man-(1->3)-[alpha-D-Man-(1->2)-alpha-D-Man-(1->3)-[alpha-D-Man-(1->2)-alpha-D-Man-(1->6)]-alpha-D-Man-(1->6)]-beta-D-Man-(1->4)-beta-D-GlcNAc-(1->4)-alpha-D-GlcNAc-diphosphodolichol + dolichyl phosphate  (generic compartment 1)
   Genes: alg10;SPAC56F8.06c

289. mnxr165662, EC 3.6.1.43
   dolichyl phosphate + phosphate <-> dolichyl diphosphate + H2O  (generic compartment 1)
   Genes: pdf1;yhc1;SPBC530.12c

290. mnxr166248, EC 2.4.99.18
   a dolichyl diphosphooligosaccharide + L-asparaginyl-[protein] <-> dolichyl diphosphate + N(4)-(oligosaccharide-(1->4)-N-acetyl-beta-D-glucosaminyl-(1->4)-N-acetyl-beta-D-glucosaminyl)-L-asparaginy-[protein]  (generic compartment 1)
   Genes: stt3;SPBC1271.02

291. mnxr165732, EC 2.4.1.117
   dolichyl phosphate + UDP-alpha-D-glucose <-> dolichyl beta-D-glucosyl phosphate + UDP  (generic compartment 1)
   Genes: alg5;SPBC56F2.10c

292. mnxr170052, EC 2.4.1.109
   dolichyl phosphate + 3-O-(alpha-D-mannosyl)-L-threonyl-[protein] <-> dolichyl beta-D-mannosyl phosphate + L-threonyl-[protein]  (generic compartment 1)
   Genes: ogm1;oma1;SPAC22A12.07c or ogm2;oma2;SPAPB1E7.09 or ogm4;oma4;SPBC16C6.09

293. mnxr168913, EC 2.7.11.1, 2.7.11.11, 2.7.11.12, 2.7.11.13, 2.7.11.17, 2.7.11.21, 2.7.11.22, 2.7.11.24, 2.7.11.25, 2.7.12.1, 2.7.12.2
   L-threonyl-[protein] + ATP <-> O-phospho-L-threonyl-[protein] + ADP  (generic compartment 1)
   Genes: ark1;sex1;SPCC320.13c;SPCC330.16 or atg1;ppk36;SPCC63.08c or tel1;SPCC23B6.03c or bub1;SPCC1322.12c or bud32 or byr1;ste1;SPAC1D4.13 or byr2;ste8;SPBC1D7.05;SPBC2F12.01 or cdc7;SPBC21.06c or cdc2;cdk1;swo2;pi002;SPBC11B10.09 or cdk9;pi014;SPBC32H8.10 or cdr1;nim1;SPAC644.06c or cdr2;SPAC57A10.02 or cds1;SPCC18B5.11c or cek1;SPCC1450.11c or chk1;rad27;SPCC1259.13 or cki1;SPBC1347.06c or cki2;SPBP35G2.05c or cki3;SPAC1805.05 or csk1;SPAC1D4.06c or cka1;orb5;SPAC23C11.11 or dsk1;SPBC530.14c or hri1;SPAC20G4.03c or hri2;SPAC222.07c or fin1;SPAC19E9.02 or gad8;SPCC24B10.07 or gcn2;ppk28;SPBC36B7.09;SPBP18G5.01 or gsk31;pi064;SPBC8D2.01 or gsk3;skp1;SPAC1687.15 or hal4;ppk10;sat4;SPAC29A4.16 or hrk1;SPAC23C4.03 or hhp1;SPBC3H7.15 or hhp2;SPAC23C4.12 or sty1;hog1;phh1;spc1;SPAC24B11.06c or hsk1;SPBC776.12c or ire1;ppk4;SPAC167.01 or pka1;tpk;SPBC106.10 or cmk1;SPAC25D11.02c;SPACUNK12.02c or cmk2;SPAC23A1.06c or kin1;SPBC4F6.06 or nnk1 or ksg1;SPCC576.15c or ksp1;ppk20;SPBC16E9.13 or lkh1;kic1;SPAC1D4.11c or mde3;pi046;SPBC8D2.19 or mek1;SPAC14C4.03 or mik1;SPBC660.14 or mkh1;SPAC1F3.02c or mph1;SPBC106.01;SPBC1271.16c;SPBC243.01 or mug51;SPAC1834.09 or nak1;SPBC17F3.02 or oca2;SPCC1020.10 or orb6;SPAC821.12 or pck1;SPAC17G8.14c;SPAC22H10.01c or pck2;pkc1;sts6;SPBC12D12.04c or pef1;SPCC16C4.11 or pit1;SPAC3C7.06c or plo1;SPAC23C11.16 or pom1;SPAC2F7.03c or ppk11;SPAC2C4.14c or ppk13;SPAC3H1.13 or ppk14;SPAC4G8.05 or ppk15;SPAC1E11.03;SPAC823.03 or ppk16;mug92;SPAC890.03 or ppk18;SPAPB18E9.02c or ppk19;SPBC119.07 or ppk1;SPAC110.01;SPAC140.05 or ppk21;SPBC1778.10c;SPBC4C3.11 or ppk22;SPBC1861.09 or ppk23;SPBC18H10.15 or ppk24;mug29;SPBC21.07c or ppk25;SPBC32C12.03c or ppk27;SPBC337.04 or ppk29;SPBC557.04 or ppk30;SPBC6B1.02 or ppk31;mug25;SPBC725.06c or ppk33;SPCC162.10 or ppk34;SPCC1919.01;SPCC830.12 or ppk35;mug27;SPCC417.06c or ppk5;mug189;SPAC16C9.07;SPAC2G11.01 or ppk6;SPAC1805.01c;SPAPJ736.02c or ppk8;SPAC22G7.08 or prp4;SPCC777.14 or psk1;SPCC4G3.08 or rad3;SPBC216.05 or ran1;pat1;SPBC19C2.05 or rio1;SPAC10F6.10 or rio2;SPBC1703.05 or sck1;SPAC1B9.02c or sck2;SPAC22E12.14c or shk2;SPAC1F5.09c or sid1;SPAC9G1.09 or sid2;SPAC24B11.11c or skh1;mkk1;pek1;SPBC543.07 or ssp2;SPCC74.03c or spk1;SPAC31G5.09c or spm1;pmk1;SPBC119.08 or spo4;SPBC21C3.18 or srk1;mkp1;SPCC1322.08 or srb10;cdk8;prk1;SPAC23H4.17c or ssp1;SPCC297.03 or shk1;orb2;pak1;ste20;SPBC1604.14c or tor1;SPBC30D10.10c or tor2;SPBC216.07c;SPBC646.01c or win1;SPAC1006.09;SPAC1250.06c;SPAPJ730.01 or wis1;spc2;sty2;SPBC409.07c or wis4;wak1;wik1;SPAC9G1.02

294. mnxr168975, EC 3.1.3.16
   L-threonyl-[protein] + phosphate <-> O-phospho-L-threonyl-[protein] + H2O  (generic compartment 1)
   Genes: fcp1;SPAC19B12.05c or nem1;SPBC3B8.10c or dis2;bws1;SPBC776.02c or sds21;SPCC31H12.05c or ppa1;SPAC823.15 or ppa2;SPBC16H5.07c or ppb1;SPBC1346.01c;SPBP4H10.04 or ptc1;SPCC4F11.02 or ptc2;SPCC1223.11 or ptc3;SPAC2G11.07c or ptc4;SPAC4A8.03c or SPOM_SPAC10F6.17C or ppe1;esp1;ppx1;SPCC1739.12 or ppt1;SPBC3F6.01c or pzh1;phz1;SPAC57A7.08 or rtr1 or ssu72;SPAC3G9.04 or ppa3 or pph3

295. mnxr165918, EC 2.7.11.1, 2.7.11.11, 2.7.11.12, 2.7.11.13, 2.7.11.17, 2.7.11.21, 2.7.11.22, 2.7.11.24, 2.7.11.25, 2.7.12.1, 2.7.12.2
   O-phospho-L-seryl-[protein] + ADP <-> L-seryl-[protein] + ATP  (generic compartment 1)
   Genes: ark1;sex1;SPCC320.13c;SPCC330.16 or atg1;ppk36;SPCC63.08c or tel1;SPCC23B6.03c or bub1;SPCC1322.12c or bud32 or byr1;ste1;SPAC1D4.13 or byr2;ste8;SPBC1D7.05;SPBC2F12.01 or cdc7;SPBC21.06c or cdc2;cdk1;swo2;pi002;SPBC11B10.09 or cdk9;pi014;SPBC32H8.10 or cdr1;nim1;SPAC644.06c or cdr2;SPAC57A10.02 or cds1;SPCC18B5.11c or cek1;SPCC1450.11c or chk1;rad27;SPCC1259.13 or cki1;SPBC1347.06c or cki2;SPBP35G2.05c or cki3;SPAC1805.05 or csk1;SPAC1D4.06c or cka1;orb5;SPAC23C11.11 or dsk1;SPBC530.14c or hri1;SPAC20G4.03c or hri2;SPAC222.07c or fin1;SPAC19E9.02 or gad8;SPCC24B10.07 or gcn2;ppk28;SPBC36B7.09;SPBP18G5.01 or gsk31;pi064;SPBC8D2.01 or gsk3;skp1;SPAC1687.15 or hal4;ppk10;sat4;SPAC29A4.16 or hrk1;SPAC23C4.03 or hhp1;SPBC3H7.15 or hhp2;SPAC23C4.12 or sty1;hog1;phh1;spc1;SPAC24B11.06c or hsk1;SPBC776.12c or ire1;ppk4;SPAC167.01 or pka1;tpk;SPBC106.10 or cmk1;SPAC25D11.02c;SPACUNK12.02c or cmk2;SPAC23A1.06c or kin1;SPBC4F6.06 or nnk1 or ksg1;SPCC576.15c or ksp1;ppk20;SPBC16E9.13 or lkh1;kic1;SPAC1D4.11c or mde3;pi046;SPBC8D2.19 or mek1;SPAC14C4.03 or mik1;SPBC660.14 or mkh1;SPAC1F3.02c or mph1;SPBC106.01;SPBC1271.16c;SPBC243.01 or mug51;SPAC1834.09 or nak1;SPBC17F3.02 or oca2;SPCC1020.10 or orb6;SPAC821.12 or pck1;SPAC17G8.14c;SPAC22H10.01c or pck2;pkc1;sts6;SPBC12D12.04c or pef1;SPCC16C4.11 or pit1;SPAC3C7.06c or plo1;SPAC23C11.16 or pom1;SPAC2F7.03c or ppk11;SPAC2C4.14c or ppk13;SPAC3H1.13 or ppk14;SPAC4G8.05 or ppk15;SPAC1E11.03;SPAC823.03 or ppk16;mug92;SPAC890.03 or ppk18;SPAPB18E9.02c or ppk19;SPBC119.07 or ppk1;SPAC110.01;SPAC140.05 or ppk21;SPBC1778.10c;SPBC4C3.11 or ppk22;SPBC1861.09 or ppk23;SPBC18H10.15 or ppk24;mug29;SPBC21.07c or ppk25;SPBC32C12.03c or ppk27;SPBC337.04 or ppk29;SPBC557.04 or ppk30;SPBC6B1.02 or ppk31;mug25;SPBC725.06c or ppk33;SPCC162.10 or ppk34;SPCC1919.01;SPCC830.12 or ppk35;mug27;SPCC417.06c or ppk5;mug189;SPAC16C9.07;SPAC2G11.01 or ppk6;SPAC1805.01c;SPAPJ736.02c or ppk8;SPAC22G7.08 or prp4;SPCC777.14 or psk1;SPCC4G3.08 or rad3;SPBC216.05 or ran1;pat1;SPBC19C2.05 or rio1;SPAC10F6.10 or rio2;SPBC1703.05 or sck1;SPAC1B9.02c or sck2;SPAC22E12.14c or shk2;SPAC1F5.09c or sid1;SPAC9G1.09 or sid2;SPAC24B11.11c or skh1;mkk1;pek1;SPBC543.07 or ssp2;SPCC74.03c or spk1;SPAC31G5.09c or spm1;pmk1;SPBC119.08 or spo4;SPBC21C3.18 or srk1;mkp1;SPCC1322.08 or srb10;cdk8;prk1;SPAC23H4.17c or ssp1;SPCC297.03 or shk1;orb2;pak1;ste20;SPBC1604.14c or tor1;SPBC30D10.10c or tor2;SPBC216.07c;SPBC646.01c or win1;SPAC1006.09;SPAC1250.06c;SPAPJ730.01 or wis1;spc2;sty2;SPBC409.07c or wis4;wak1;wik1;SPAC9G1.02

296. mnxr166103, EC 3.1.3.16
   O-phospho-L-seryl-[protein] + H2O <-> L-seryl-[protein] + phosphate  (generic compartment 1)
   Genes: fcp1;SPAC19B12.05c or nem1;SPBC3B8.10c or dis2;bws1;SPBC776.02c or sds21;SPCC31H12.05c or ppa1;SPAC823.15 or ppa2;SPBC16H5.07c or ppb1;SPBC1346.01c;SPBP4H10.04 or ptc1;SPCC4F11.02 or ptc2;SPCC1223.11 or ptc3;SPAC2G11.07c or ptc4;SPAC4A8.03c or SPOM_SPAC10F6.17C or ppe1;esp1;ppx1;SPCC1739.12 or ppt1;SPBC3F6.01c or pzh1;phz1;SPAC57A7.08 or rtr1 or ssu72;SPAC3G9.04 or ppa3 or pph3

297. mnxr166581, EC 2.4.1.132
   beta-D-Man-(1->4)-beta-D-GlcNAc-(1->4)-alpha-D-GlcNAc-diphosphodolichol + GDP-alpha-D-mannose <-> alpha-D-Man-(1->3)-beta-D-Man-(1->4)-beta-D-GlcNAc-(1->4)-alpha-D-GlcNAc-diphosphodolichol + GDP  (generic compartment 1)
   Genes: alg2;pi010;SPBC11B10.01;SPBC32H8.14

298. mnxr166582, EC 2.4.1.257
   alpha-D-Man-(1->3)-beta-D-Man-(1->4)-beta-D-GlcNAc-(1->4)-alpha-D-GlcNAc-diphosphodolichol + GDP-alpha-D-mannose <-> alpha-D-Man-(1->3)-[alpha-D-Man-(1->6)]-beta-D-Man-(1->4)-beta-D-GlcNAc-(1->4)-alpha-D-GlcNAc-diphosphodolichol + GDP  (generic compartment 1)
   Genes: alg2;pi010;SPBC11B10.01;SPBC32H8.14

299. mnxr166583, EC 2.4.1.131
   alpha-D-Man-(1->3)-[alpha-D-Man-(1->6)]-beta-D-Man-(1->4)-beta-D-GlcNAc-(1->4)-alpha-D-GlcNAc-diphosphodolichol + 2 GDP-alpha-D-mannose <-> alpha-D-Man-(1->2)-alpha-D-Man-(1->2)-alpha-D-Man-(1->3)-[alpha-D-Man-(1->6)]-beta-D-Man-(1->4)-beta-D-GlcNAc-(1->4)-alpha-D-GlcNAc-diphosphodolichol + 2 GDP  (generic compartment 1)
   Genes: alg11;gmd3;SPCC330.08

300. mnxr165818, EC 2.4.1.16
   [(1->4)-N-acetyl-beta-D-glucosaminyl](n) + UDP-N-acetyl-alpha-D-glucosamine <-> [(1->4)-N-acetyl-beta-D-glucosaminyl](n+1) + UDP  (generic compartment 1)
   Genes: chs1;SPAC13G6.12c;SPAC24B11.01c

301. mnxr166054, EC 2.7.1.67
   a 1,2-diacyl-sn-glycero-3-phospho-(1D-myo-inositol 4-phosphate) + ADP <-> a 1,2-diacyl-sn-glycero-3-phospho-(1D-myo-inositol) + ATP  (generic compartment 1)
   Genes: lsb6;SPAC343.19;SPAC824.01 or pik1;SPAC22E12.16c or stt4;SPBC577.06c

302. mnxr165593, EC 2.5.1.58
   L-cysteinyl-[protein] + (2E,6E)-farnesyl diphosphate <-> S-(2E,6E)-farnesyl-L-cysteinyl-[protein] + diphosphate  (generic compartment 1)
   Genes: cwp1;SPAPB1A10.04c or cpp1;SPAC17G6.04c

303. mnxr165601, EC 6.3.4.14
   N(6)-biotinyl-L-lysyl-[protein] + ATP + hydrogencarbonate <-> N(6)-carboxybiotinyl-L-lysyl-[protein] + ADP + phosphate  (generic compartment 1)
   Genes: cut6;SPAC56E4.04c

304. mnxr165647, EC 3.1.3.32
   (DNA)-3'-(deoxyribonucleoside 5'-phosphate) + phosphate <-> (DNA)-3'-(deoxyribonucleoside 3',5'-bisphosphate) + H2O  (generic compartment 1)
   Genes: pnk1;SPAC23C11.04c

305. mnxr165688, EC 2.7.7.52
   RNA(n) + UTP <-> RNA(n)-3'-uridine ribonucleotide + diphosphate  (generic compartment 1)
   Genes: cid1;SPAC19D5.03

306. mnxr165714, EC 2.3.1.61
   (R)-N(6)-dihydrolipoyl-L-lysyl-[2-oxoglutarate dehydrogenase complex component E2] + succinyl-CoA <-> (R)-N(6)-(S(8)-succinyldihydrolipoyl)-L-lysyl-[2-oxoglutarate dehydrogenase complex component E2] + CoA  (generic compartment 1)
   Genes: kgd2;SPBC776.15c

307. mnxr165735, EC 6.2.1.3
   diphosphate + a long-chain fatty acyl-CoA + AMP <-> ATP + a long-chain fatty acid + CoA  (generic compartment 1)
   Genes: lcf1;SPBC18H10.02 or lcf2;SPBP4H10.11c

308. mnxr165742, EC 2.3.1.97
   N-terminal glycyl-[protein] + tetradecanoyl-CoA <-> N-tetradecanoylglycyl-[protein] + CoA  (generic compartment 1)
   Genes: nmt1;SPBC2G2.11

309. mnxr165753, EC 2.7.1.78
   phospho-5'-(DNA) + ADP <-> 5'-dephospho-(DNA) + ATP  (generic compartment 1)
   Genes: pnk1;SPAC23C11.04c

310. mnxr165804, EC 2.5.1.18
   RX + glutathione <-> a halide anion + an S-substituted glutathione  (generic compartment 1)
   Genes: gst1;SPCC191.09c or gst2;SPCC965.07c or gst3;SPAC688.04c or gto2;SPCC1281.07c or SPOM_SPCC1183.02 or SPBC460.02c

311. mnxr165817, EC 2.4.2.64
   guanosine(34) in tRNA + queuine <-> queuosine(34) in tRNA + guanine  (generic compartment 1)
   Genes: qtr1

312. mnxr165870, EC 6.1.1.21
   tRNA(His) + L-histidine + ATP <-> diphosphate + AMP + L-Histidyl-tRNA(His)  (generic compartment 1)
   Genes: hts1;SPBC2G2.12

313. mnxr165887, EC 1.8.98.2
   [protein]-disulfide + [peroxiredoxin]-S-hydroxy-L-cysteine + ADP + phosphate <-> [protein]-dithiol + [peroxiredoxin]-S-hydroxy-S-oxy-L-cysteine + ATP  (generic compartment 1)
   Genes: srx1;SPBC106.02c

314. mnxr165890, EC 6.3.2.25
   C-terminal L-alpha-aminoacyl-L-glutamyl-L-glutamyl-L-tyrosyl-[tubulin] + ADP + phosphate <-> C-terminal L-alpha-aminoacyl-L-glutamyl-L-glutamyl-[tubulin] + ATP + L-tyrosine  (generic compartment 1)
   Genes: pby1

315. mnxr165396, EC 6.1.1.1
   tRNA(Tyr) + ATP + L-tyrosine <-> diphosphate + AMP + L-Tyrosyl-tRNA(Tyr)  (generic compartment 1)
   Genes: tys1;SPCC1672.05c or msy1;SPCC576.06c

316. mnxr165912, EC 2.3.2.15
   [Glu(-Cys)](n)-Gly + glutathione <-> [Glu(-Cys)](n+1)-Gly + glycine  (generic compartment 1)
   Genes: pcs2

317. mnxr165773, EC 6.1.1.14
   tRNA(Gly) + glycine + ATP <-> diphosphate + AMP + Glycyl-tRNA(Gly)  (generic compartment 1)
   Genes: grs1;SPAC3F10.03

318. mnxr166338, EC 1.4.4.2
   N(6)-lipoyl-L-lysyl-[glycine-cleavage complex H protein] + glycine <-> (R)-N(6)-(S(8)-aminomethyldihydrolipoyl)-L-lysyl-[glycine-cleavage complex H protein] + CO2  (generic compartment 1)
   Genes: gcv2;SPAC13G6.06c

319. mnxr170128, EC 3.1.1.96
   glycyl-tRNA(Ala) + H2O <-> tRNA(Ala) + glycine  (generic compartment 1)
   Genes: dtd1;SPAC8C9.05

320. mnxr165537, EC 6.1.1.7
   tRNA(Ala) + L-alanine + ATP <-> diphosphate + AMP + L-Alanyl-tRNA(Ala)  (generic compartment 1)
   Genes: ala1;ars1;SPAC23C11.09

321. mnxr165929, EC 2.7.4.6
   ATP + a ribonucleoside 5'-diphosphate <-> ADP + a ribonucleoside 5'-triphosphate  (generic compartment 1)
   Genes: ndk1;SPAC806.07

322. mnxr166137, EC 2.7.7.48, 2.7.7.6
   RNA(n) + a ribonucleoside 5'-triphosphate <-> RNA(n+1) + diphosphate  (generic compartment 1)
   Genes: rdp1;csp7;rdr1;SPAC6F12.09 or rpa1;nuc1;SPBC4C3.05c or rpa2;SPBP23A10.07 or rpb1;SPBC28F2.12 or rpb2;SPAC23G3.01;SPAC521.06 or rpc1;SPBC651.08c or rpc2;SPAC4G9.08c or rpo41;SPAC26H5.12

323. mnxr166314, EC 3.6.1.9
   diphosphate + a ribonucleoside 5'-phosphate <-> a ribonucleoside 5'-triphosphate + H2O  (generic compartment 1)
   Genes: ham1

324. mnxr167205, EC 3.6.1.5
   a ribonucleoside 5'-triphosphate + 2 H2O <-> a ribonucleoside 5'-phosphate + 2 phosphate  (generic compartment 1)
   Genes: ynd1;SPCC11E10.05c

325. mnxr165949, EC 4.1.99.12
   D-ribulose 5-phosphate <-> H(+) + (2S)-2-hydroxy-3-oxobutyl phosphate + formate  (generic compartment 1)
   Genes: rib3

326. mnxr166461, EC 2.5.1.78
   6,7-dimethyl-8-(1-D-ribityl)lumazine + H(+) + phosphate + 2 H2O <-> (2S)-2-hydroxy-3-oxobutyl phosphate + 5-amino-6-(D-ribitylamino)uracil  (generic compartment 1)
   Genes: rib4;SPBC409.13

327. mnxr170193, EC 1.14.14.154
   3 reduced [NADPH--hemoprotein reductase] + a 14alpha-methyl steroid + 3 O2 <-> 3 oxidized [NADPH--hemoprotein reductase] + a Delta(14) steroid + formate + 4 H2O  (generic compartment 1)
   Genes: erg11;cyp51;SPAC13A11.02c

328. mnxr166397, EC 1.14.14.17
   reduced [NADPH--hemoprotein reductase] + squalene + O2 <-> oxidized [NADPH--hemoprotein reductase] + (S)-2,3-epoxysqualene + H2O  (generic compartment 1)
   Genes: erg1;SPBC713.12

329. mnxr165995, EC 3.3.2.10
   an ethanediol <-> an epoxide + H2O  (generic compartment 1)
   Genes: lap2;SPCC1322.05c

330. mnxr166021, EC 6.1.1.20
   tRNA(Phe) + ATP + L-phenylalanine <-> diphosphate + AMP + L-Phenylalanyl-tRNA(Phe)  (generic compartment 1)
   Genes: frs2;SPAC3G9.06 or frs1;SPAC23A1.12c or mfs1;SPCC736.03c

331. mnxr166034, EC 6.1.1.12
   tRNA(Asp) + L-aspartate + ATP <-> diphosphate + AMP + L-Aspartyl-tRNA(Asp)  (generic compartment 1)
   Genes: dps1;SPCC1223.07c or msd1;SPCC736.06

332. mnxr166043, EC 2.4.1.183
   [(1->3)-alpha-D-glucosyl](n) + UDP-alpha-D-glucose <-> [(1->3)-alpha-D-glucosyl](n+1) + UDP  (generic compartment 1)
   Genes: ags1;mok1;SPCC1281.01;SPCC17A7.01;SPCC338.01c or mok11;SPAC1527.01;SPAC23D3.15 or mok12;pi011;SPBC32H8.13c or mok13;SPBC16D10.05 or mok14;SPCC63.04

333. mnxr166047, EC 2.4.2.1
   alpha-D-ribose 1-phosphate + a purine nucleobase <-> a purine D-ribonucleoside + phosphate  (generic compartment 1)
   Genes: SPOM_SPAC1805.16C

334. mnxr166108, EC 6.1.1.6
   L-lysyl-tRNA(Lys) + diphosphate + AMP <-> tRNA(Lys) + L-lysine + ATP  (generic compartment 1)
   Genes: krs1;SPBC17G9.03c or msk1;SPCC18.08

335. mnxr168393, EC 6.3.4.19
   cytidine(34) in tRNA(Ile2) + L-lysine + ATP <-> lysidine(34) in tRNA(Ile2) + diphosphate + AMP  (generic compartment 1)
   Genes: til1

336. mnxr166135, EC 2.5.1.59, 2.5.1.60
   L-cysteinyl-[protein] + geranylgeranyl diphosphate <-> S-geranylgeranyl-L-cysteinyl-[protein] + diphosphate  (generic compartment 1)
   Genes: cwp1;SPAPB1A10.04c or bet4;SPCC1620.05 or cwg2;SPAC2E1P5.04c or ptb1;SPAC167.02

337. mnxr166149, EC 2.4.1.34
   [(1->3)-beta-D-glucosyl](n) + UDP-alpha-D-glucose <-> [(1->3)-beta-D-glucosyl](n+1) + UDP  (generic compartment 1)
   Genes: bgs1;cps1;drc1;SPBC19G7.05c or bgs2;meu21;SPAC24C9.07c or bgs3;SPAC19B12.03 or bgs4;SPCC1840.02c

338. mnxr166153, EC 3.6.1.11
   [phosphate](n-1) + phosphate <-> [phosphate](n) + H2O  (generic compartment 1)
   Genes: ppx1

339. mnxr166173, EC 3.1.2.6
   glutathione + a 2-hydroxy carboxylate <-> an S-(2-hydroxyacyl)glutathione + H2O  (generic compartment 1)
   Genes: glo2 or SPOM_SPCC13B11.03C

340. mnxr166223, EC 4.4.1.17
   apo-[cytochrome c] + heme b <-> holo-[cytochrome c]  (generic compartment 1)
   Genes: cyc3 or cyt2

341. mnxr166233, EC 2.7.1.1
   ATP + D-hexose <-> ADP + D-hexose 6-phosphate  (generic compartment 1)
   Genes: hxk1;SPAC24H6.04 or hxk2;SPAC4F8.07c

342. mnxr166253, EC 2.7.11.2
   L-seryl-[pyruvate dehydrogenase E1 alpha subunit] + ATP <-> O-phospho-L-seryl-[pyruvate dehydrogenase E1 alpha subunit] + ADP  (generic compartment 1)
   Genes: pkp1;SPAC644.11c

343. mnxr166306, EC 2.3.2.2
   N-terminal L-alpha-aminoacyl-[peptide] + 5-L-glutamyl amino acid <-> an N-terminal (5-L-glutamyl)-[peptide] + an alpha-amino acid  (generic compartment 1)
   Genes: ggt1;SPAC664.09 or ggt2;SPAC56E4.06c

344. mnxr166322, EC 6.1.1.2
   tRNA(Trp) + ATP + L-tryptophan <-> diphosphate + AMP + L-Tryptophanyl-tRNA(Trp)  (generic compartment 1)
   Genes: wrs1;SPAC2F7.13c or msw1;SPAC3G9.13c

345. mnxr166363, EC 6.1.1.3
   tRNA(Thr) + L-threonine + ATP <-> diphosphate + AMP + L-Threonyl-tRNA(Thr)  (generic compartment 1)
   Genes: ths1;SPBC25H2.02 or SPOM_SPAC24C9.09

346. mnxr166489, EC 2.5.1.75
   adenosine(37) in tRNA + dimethylallyl diphosphate <-> N(6)-dimethylallyladenosine(37) in tRNA + diphosphate  (generic compartment 1)
   Genes: tit1;mod5;SPAC343.15

347. mnxr166859, EC 2.5.1.46
   [eIF5A protein]-L-lysine + spermidine <-> [eIF5A protein]-deoxyhypusine + propane-1,3-diamine  (generic compartment 1)
   Genes: dys1

348. mnxr166915, EC 3.1.3.27
   1,2-diacyl-sn-glycero-3-phospho-(1'-sn-glycerol) + phosphate <-> 1,2-diacyl-sn-glycero-3-phospho-(1'-sn-glycero-3'-phosphate) + H2O  (generic compartment 1)
   Genes: gep4;SPCC645.02

349. mnxr167256, EC 2.3.1.234
   adenosine(37) in tRNA + L-threonylcarbamoyladenylate <-> N(6)-L-threonylcarbamoyladenosine(37) in tRNA + AMP  (generic compartment 1)
   Genes: pgp2;kae1;SPBC16D10.03 or pgp1;SPCC1259.10

350. mnxr168179, EC 5.4.99.25
   uridine(55) in tRNA <-> pseudouridine(55) in tRNA  (generic compartment 1)
   Genes: SPBC11C11.10;SPBC3B8.13c

351. mnxr168181, EC 5.4.99.27
   uridine(13) in tRNA <-> pseudouridine(13) in tRNA  (generic compartment 1)
   Genes: pus7;SPBC1A4.09

352. mnxr168201, EC 3.1.1.97
   diphthine-[translation elongation factor 2] + methanol <-> diphthine methyl ester-[translation elongation factor 2] + H2O  (generic compartment 1)
   Genes: rrt2;SPCC18.15

353. mnxr168358
   1,2-dioctanoyl-sn-glycero-3-phospho-(1D-myo-inositol-3,4,5-trisphosphate) + H2O <-> 1,2-dioctanoyl-sn-glycero-3-phospho-(1D-myo-inositol-4,5-bisphosphate) + phosphate  (generic compartment 1)
   Genes: ptn1;SPBC609.02

354. mnxr168360
   1,2-dihexadecanoyl-sn-glycero-3-phospho-(1D-myo-inositol-4,5-bisphosphate) + phosphate <-> 1,2-dihexadecanoyl-sn-glycero-3-phospho-(1D-myo-inositol-3,4,5-trisphosphate) + H2O  (generic compartment 1)
   Genes: ptn1;SPBC609.02

355. mnxr168529, EC 2.5.1.39
   a 4-hydroxy-3-all-trans-polyprenylbenzoate + diphosphate <-> an all-trans-polyprenyl diphosphate + 4-hydroxybenzoate  (generic compartment 1)
   Genes: ppt1;coq2;SPAC56F8.04c

356. mnxr168983
   pseudouridine in 5S rRNA <-> uridine in 5S rRNA  (generic compartment 1)
   Genes: cbf5;SPAC29A4.04c or pus7;SPBC1A4.09

357. mnxr169070
   D-ribitol 5-phosphate + H2O <-> ribitol + phosphate  (generic compartment 1)
   Genes: ptf1;SPAC823.14

358. mnxr169313, EC 3.4.13.19
   2 an L-alpha-amino acid <-> an L-aminoacyl-L-amino acid + H2O  (generic compartment 1)
   Genes: dpe1 or dpe2

359. mnxr169353, EC 6.3.1.20
   L-lysyl-[lipoyl-carrier protein] + ATP + (R)-lipoate <-> (R)-N(6)-lipoyl-L-lysyl-[lipoyl-carrier protein] + diphosphate + AMP  (generic compartment 1)
   Genes: aim22;pi037;SPBC17A3.09c

360. mnxr169619
   uridine in snRNA <-> pseudouridine in snRNA  (generic compartment 1)
   Genes: cbf5;SPAC29A4.04c or pus1;lps1;SPCC126.03 or pus7;SPBC1A4.09

361. mnxr169733
   adenosine 5'-tetraphosphate + 2 H(+) + ADP <-> P(1),P(6)-bis(5'-adenosyl) hexaphosphate + H2O  (generic compartment 1)
   Genes: aps1;SPAC13G6.14;SPAC24B11.03

362. mnxr169809, EC 3.6.1.71
   phospho-5'-(DNA) + AMP <-> adenosine-5'-diphospho-5'-(DNA) + H2O  (generic compartment 1)
   Genes: hnt3;SPCC18.09c

363. mnxr169810, EC 3.6.1.71
   adenosine-5'-diphospho-5'-(ribonucleotide)-(DNA) + H2O <-> 5'-phospho-(ribonucleotide)-(DNA) + AMP  (generic compartment 1)
   Genes: hnt3;SPCC18.09c

364. mnxr169812, EC 3.6.1.72
   (DNA)-3'-diphospho-5'-guanosine + H2O <-> (DNA)-3'-phosphate + GMP  (generic compartment 1)
   Genes: hnt3;SPCC18.09c

365. mnxr170254, EC 2.7.7.n1
   L-tyrosyl-[protein] + ATP <-> O-(5'-adenylyl)-L-tyrosyl-[protein] + diphosphate  (generic compartment 1)
   Genes: fmp40

366. mnxr170284, EC 3.1.1.29
   tRNA + an N-acyl-L-amino acid <-> N-acyl-L-alpha-aminoacyl-tRNA + H2O  (generic compartment 1)
   Genes: pth2 or pth1;SPBC2D10.15c

367. mnxr170312, EC 2.7.7.79
   5'-end ribonucleotide-tRNA(His) + GTP + ATP + H2O <-> a 5'-phospho-guanosine-ribonucleotide-tRNA(His) + 2 diphosphate + AMP  (generic compartment 1)
   Genes: thg1;SPCC63.07

368. mnxr170314
   a uridine in tRNA <-> a pseudouridine in tRNA  (generic compartment 1)
   Genes: pus1;lps1;SPCC126.03 or pus2;SPBC887.11 or pus3 or deg1

369. mnxr170615, EC 3.2.1.106
   N(4)-(alpha-D-Glc-(1->2)-alpha-D-Glc-(1->3)-alpha-D-Glc-(1->3)-alpha-D-Man-(1->2)-alpha-D-Man-(1->2)-alpha-D-Man-(1->3)-[alpha-D-Man-(1->2)-alpha-D-Man-(1->3)-[alpha-D-Man-(1->2)-alpha-D-Man-(1->6)]-alpha-D-Man-(1->6)]-beta-D-Man-(1->4)-beta-D-GlcNAc-(1->4)-alpha-D-GlcNAc)-L-asparaginyl-[protein] + H2O <-> N(4)-(alpha-D-Glc-(1->3)-alpha-D-Glc-(1->3)-alpha-D-Man-(1->2)-alpha-D-Man-(1->2)-alpha-D-Man-(1->3)-[alpha-D-Man-(1->2)-alpha-D-Man-(1->3)-[alpha-D-Man-(1->2)-alpha-D-Man-(1->6)]-alpha-D-Man-(1->6)]-beta-D-Man-(1->4)-beta-D-GlcNAc-(1->4)-alpha-D-GlcNAc)-L-asparaginyl-[protein] + beta-D-glucose  (generic compartment 1)
   Genes: gls1

370. mnxr170617, EC 3.2.1.207
   N(4)-(alpha-D-Glc-(1->3)-alpha-D-Glc-(1->3)-alpha-D-Man-(1->2)-alpha-D-Man-(1->2)-alpha-D-Man-(1->3)-[alpha-D-Man-(1->2)-alpha-D-Man-(1->3)-[alpha-D-Man-(1->2)-alpha-D-Man-(1->6)]-alpha-D-Man-(1->6)]-beta-D-Man-(1->4)-beta-D-GlcNAc-(1->4)-alpha-D-GlcNAc)-L-asparaginyl-[protein] + H2O <-> N(4)-(alpha-D-Glc-(1->3)-alpha-D-Man-(1->2)-alpha-D-Man-(1->2)-alpha-D-Man-(1->3)-[alpha-D-Man-(1->2)-alpha-D-Man-(1->3)-[alpha-D-Man-(1->2)-alpha-D-Man-(1->6)]-alpha-D-Man-(1->6)]-beta-D-Man-(1->4)-beta-D-GlcNAc-(1->4)-alpha-D-GlcNAc)-L-asparaginyl-[protein] + beta-D-glucose  (generic compartment 1)
   Genes: gls2;SPAC1002.03c

371. mnxr170618, EC 3.2.1.207
   N(4)-(alpha-D-Man-(1->2)-alpha-D-Man-(1->2)-alpha-D-Man-(1->3)-[alpha-D-Man-(1->2)-alpha-D-Man-(1->3)-[alpha-D-Man-(1->2)-alpha-D-Man-(1->6)]-alpha-D-Man-(1->6)]-beta-D-Man-(1->4)-beta-D-GlcNAc-(1->4)-alpha-D-GlcNAc)-L-asparaginyl-[protein] (N-glucan mannose isomer 9A1,2,3B1,2,3) + beta-D-glucose <-> N(4)-(alpha-D-Glc-(1->3)-alpha-D-Man-(1->2)-alpha-D-Man-(1->2)-alpha-D-Man-(1->3)-[alpha-D-Man-(1->2)-alpha-D-Man-(1->3)-[alpha-D-Man-(1->2)-alpha-D-Man-(1->6)]-alpha-D-Man-(1->6)]-beta-D-Man-(1->4)-beta-D-GlcNAc-(1->4)-alpha-D-GlcNAc)-L-asparaginyl-[protein] + H2O  (generic compartment 1)
   Genes: gls2;SPAC1002.03c

372. mnxr170620, EC 3.2.1.113
   N(4)-(alpha-D-Man-(1->2)-alpha-D-Man-(1->2)-alpha-D-Man-(1->3)-[alpha-D-Man-(1->2)-alpha-D-Man-(1->3)-[alpha-D-Man-(1->2)-alpha-D-Man-(1->6)]-alpha-D-Man-(1->6)]-beta-D-Man-(1->4)-beta-D-GlcNAc-(1->4)-alpha-D-GlcNAc)-L-asparaginyl-[protein] (N-glucan mannose isomer 9A1,2,3B1,2,3) + 4 H2O <-> N(4)-(alpha-D-Man-(1->3)-[alpha-D-Man-(1->3)-[alpha-D-Man-(1->6)]-alpha-D-Man-(1->6)]-beta-D-Man-(1->4)-beta-D-GlcNAc-(1->4)-beta-D-GlcNAc)-L-asparaginyl-[protein] (N-glucan mannose isomer 5A1,2) + 4 beta-D-mannose  (generic compartment 1)
   Genes: SPAC2E1P5.01c;SPAPB1E7.13c

373. mnxr170625, EC 3.2.1.113
   N(4)-(alpha-D-Man-(1->2)-alpha-D-Man-(1->2)-alpha-D-Man-(1->3)-[alpha-D-Man-(1->3)-[alpha-D-Man-(1->2)-alpha-D-Man-(1->6)]-alpha-D-Man-(1->6)]-beta-D-Man-(1->4)-beta-D-GlcNAc-(1->4)-alpha-D-GlcNAc)-L-asparaginyl-[protein] (N-glucan mannose isomer 8A1,2,3B1,3) + 3 H2O <-> N(4)-(alpha-D-Man-(1->3)-[alpha-D-Man-(1->3)-[alpha-D-Man-(1->6)]-alpha-D-Man-(1->6)]-beta-D-Man-(1->4)-beta-D-GlcNAc-(1->4)-beta-D-GlcNAc)-L-asparaginyl-[protein] (N-glucan mannose isomer 5A1,2) + 3 beta-D-mannose  (generic compartment 1)
   Genes: SPAC2E1P5.01c;SPAPB1E7.13c

374. mnxr170762
   a uridine in mRNA <-> a pseudouridine in mRNA  (generic compartment 1)
   Genes: cbf5;SPAC29A4.04c or pus1;lps1;SPCC126.03 or SPBC11C11.10;SPBC3B8.13c or pus7;SPBC1A4.09

375. mnxr171062, EC 3.5.1.98
   N(6)-acetyl-L-lysyl-[histone] + H2O <-> L-lysyl-[histone] + acetate  (generic compartment 1)
   Genes: clr3;SPBC800.03 or clr6;SPBC36.05c or phd1;hda1;SPAC3G9.07c

376. mnxr165480, EC 3.5.1.89
   a 6-(alpha-D-glucosaminyl)-1-phosphatidyl-1D-myo-inositol + acetate <-> a 6-(N-acetyl-alpha-D-glucosaminyl)-1-phosphatidyl-1D-myo-inositol + H2O  (generic compartment 1)
   Genes: gpi12;SPAPB2B4.01c

377. mnxr192013, EC 3.1.1.47
   a 1-O-alkyl-2-acetyl-sn-glycero-3-phosphocholine + H2O <-> acetate + 1-O-alkyl-sn-glycero-3-phosphocholine  (generic compartment 1)
   Genes: plg7;SPBC106.11c

378. mnxr171577
   a 5'-end phospho-ribonucleoside in mRNA + (N(7)-methyl 5'-triphospho-guanosine)-adenosine <-> a 5'-end (N(7)-methyl 5'-triphosphoguanosine)-adenosine-phospho-ribonucleoside in mRNA + H2O  (generic compartment 1)
   Genes: din1;rai1;SPAC19D5.06c

379. mnxr171578
   a 5'-end phospho-ribonucleoside in mRNA + (N(7)-methyl 5'-triphospho-guanosine)-guanosine <-> a 5'-end (N(7)-methyl 5'-triphosphoguanosine)-guanosine-phospho-ribonucleoside in mRNA + H2O  (generic compartment 1)
   Genes: din1;rai1;SPAC19D5.06c

380. mnxr189803, EC 2.7.1.150
   a 1,2-diacyl-sn-glycero-3-phospho-(1D-myo-inositol-3-phosphate) + ATP <-> a 1,2-diacyl-sn-glycero-3-phospho-(1D-myo-inositol-3,5-bisphosphate) + ADP  (generic compartment 1)
   Genes: fab1;ste12;SPBC3E7.01;SPBC6B1.11c

381. mnxr190329
   a 1,2-diacyl-sn-glycero-3-phospho-(1D-myo-inositol-3-phosphate) + phosphate <-> a 1,2-diacyl-sn-glycero-3-phospho-(1D-myo-inositol-3,5-bisphosphate) + H2O  (generic compartment 1)
   Genes: fig4

382. mnxr191572, EC 4.2.1.3
   citrate <-> D-threo-isocitrate  (generic compartment 1)
   Genes: aco1

383. mnxr194601
   D-erythrose 4-phosphate + H2O <-> D-erythrose + phosphate  (generic compartment 1)
   Genes: ptf1;SPAC823.14

384. mnxr194631, EC 4.2.99.18
   phospho-5'-(DNA) + (DNA)-3'-(deoxyribonucleoside 5'-phosphate)-(2,3-dehydro-2,3-deoxyribose 5'-phosphate) <-> (DNA)-(deoxyribonucleoside 5'-phosphate)-(deoxyribose 5'-phosphate)-(deoxyribonucleoside 5'-phosphate)  (generic compartment 1)
   Genes: nth1;SPAC30D11.07

385. mnxr194697, EC 2.7.7.50
   GTP + a 5'-end diphospho-ribonucleoside in mRNA <-> a 5'-end (5'-triphosphoguanosine)-(ribonucleoside) in mRNA + diphosphate  (generic compartment 1)
   Genes: ceg1;pce1;SPBC2F12.08c

386. reac80699395
   [protein]-peptidylproline (omega=0) <-> [protein]-peptidylproline (omega=180)  (generic compartment 1)
   Genes: cyp7;cwf27;SPBC16H5.05c or cyp9;SPCC553.04 or ppi1;cyp2;SPBC28F2.03 or fkbp39;SPBC1347.02 or ani2 or fkh1;SPBC24E9.17c;SPBC839.17c or pin1;SPCC16C4.03 or cyp4;SPBP8B7.25 or wis2;cyp5;SPAC1B3.03c or cyp3;SPBC1709.04c or ppi1;cyp2;SPAC57A10.03 or cyp8;SPAC21E11.05c or cyp6;SPBC17G9.05 or rrd1;SPAC4F10.04 or rrd2;SPAC1782.05

387. mnxr165394, EC 2.3.2.8
   an N-terminal L-alpha-aminoacyl-[protein] + L-Arginyl-tRNA(Arg) <-> N-terminal L-arginyl-L-amino acid-[protein] + tRNA(Arg)  (generic compartment 1)
   Genes: ate1

388. mnxr166084, EC 6.1.1.19
   tRNA(Arg) + ATP + L-arginine <-> diphosphate + AMP + L-Arginyl-tRNA(Arg)  (generic compartment 1)
   Genes: mrs1;rrs1;SPBC25B2.09c

389. mnxr165665, EC 3.1.4.4
   a 1,2-diacyl-sn-glycero-3-phosphocholine + H2O <-> a 1,2-diacyl-sn-glycero-3-phosphate + choline  (generic compartment 1)
   Genes: pld1;SPAC2F7.16c

390. mnxr166507, EC 3.1.3.81
   a 1,2-diacyl-sn-glycero-3-phosphate + phosphate <-> a 1,2-diacyl-sn-glycerol 3-diphosphate + H2O  (generic compartment 1)
   Genes: dpp1;SPBC409.18